AGORA2 Streptococcus mutans 11SSST2: Fatty acid synthesis
Organism: Streptococcus mutans 11SSST2
116 reactions and 7 genes.

1. 10-methyl-undecanoyl-ACPmalonyl-[acyl-carrier-protein] C-acyltransferase (decarboxylating), EC 2.3.1.41
   10-methyl-undecanoyl-ACP + H+ + Malonyl-[acyl-carrier protein] => 12-methyl-3-oxo-tridecanoyl-ACP + acyl carrier protein + CO2  (cytosol)
   Genes: SMU33_RS07200 and SMU33_RS07225
   MetaNetX MNXR47572

2. 12-methyl-3-oxo-tridecanoyl-ACPNADP+ oxidoreductase, EC 1.1.1.100
   12-methyl-3-oxo-tridecanoyl-ACP + H+ + NADPH <=> 12-methyl-3-hydroxy-tridecanoyl-ACP + NADP+  (cytosol)
   Genes: SMU33_RS07220
   MetaNetX MNXR27700

3. 12-methyl-tridecanoyl-ACPmalonyl-[acyl-carrier-protein] C-acyltransferase (decarboxylating), EC 2.3.1.41
   12-methyl-tridecanoyl-ACP + H+ + Malonyl-[acyl-carrier protein] => 14-methyl-3-oxo-pentadecanoyl-ACP + acyl carrier protein + CO2  (cytosol)
   Genes: SMU33_RS07200 and SMU33_RS07225
   MetaNetX MNXR47573

4. 14-methyl-3-oxo-pentadecanoyl-ACPNADP+ oxidoreductase, EC 1.1.1.100
   14-methyl-3-oxo-pentadecanoyl-ACP + H+ + NADPH <=> 14-methyl-3-hydroxy-pentadecanoyl-ACP + NADP+  (cytosol)
   Genes: SMU33_RS07220
   MetaNetX MNXR27704

5. 2-methylpropionyl-ACPmalonyl-[acyl-carrier-protein] C-acyltransferase (decarboxylating), EC 2.3.1.41
   2-methylpropionyl-ACP,isobutyryl-ACP + H+ + Malonyl-[acyl-carrier protein] => 4-methyl-3-oxo-pentanoyl-ACP + acyl carrier protein + CO2  (cytosol)
   Genes: SMU33_RS07200 and SMU33_RS07225
   MetaNetX MNXR47568

6. 4-methyl-3-oxo-pentanoyl-ACPNADP+ oxidoreductase, EC 1.1.1.100
   4-methyl-3-oxo-pentanoyl-ACP + H+ + NADPH <=> 4-methyl-3-hydroxy-pentanoyl-ACP + NADP+  (cytosol)
   Genes: SMU33_RS07220
   MetaNetX MNXR27684

7. 3-methylbutanoyl-ACPmalonyl-[acyl-carrier-protein] C-acyltransferase (decarboxylating), EC 2.3.1.41
   3-methylbutanoyl-ACP,isovaleryl-ACP + H+ + Malonyl-[acyl-carrier protein] => 5-methyl-3-oxo-hexanoyl-ACP + acyl carrier protein + CO2  (cytosol)
   Genes: SMU33_RS07200 and SMU33_RS07225
   MetaNetX MNXR47561

8. 5-methyl-3-oxo-hexanoyl-ACPNADP+ oxidoreductase, EC 1.1.1.100
   5-methyl-3-oxo-hexanoyl-ACP + H+ + NADPH <=> 5-methyl-3-hydroxy-hexanoyl-ACP + NADP+  (cytosol)
   Genes: SMU33_RS07220
   MetaNetX MNXR27659

9. 5-methyl-3-hydroxy-hexanoyl-ACP hydro-lyase, EC 4.2.1.59
   5-methyl-3-hydroxy-hexanoyl-ACP => 5-methyl-trans-hex-2-enoyl-ACP + H2O  (cytosol)
   MetaNetX MNXR27660

10. 5-methyl-trans-hex-2-enoyl-ACPNAD+ oxidoreductase (A-specific), EC 1.3.1.9
   5-methyl-trans-hex-2-enoyl-ACP + H+ + NADH => 5-methyl-hexanoyl-ACP + NAD+  (cytosol)
   MetaNetX MNXR27713

11. 5-methyl-hexanoyl-ACPmalonyl-[acyl-carrier-protein] C-acyltransferase (decarboxylating), EC 2.3.1.41
   5-methyl-hexanoyl-ACP + H+ + Malonyl-[acyl-carrier protein] => 7-methyl-3-oxo-octanoyl-ACP + acyl carrier protein + CO2  (cytosol)
   Genes: SMU33_RS07200 and SMU33_RS07225
   MetaNetX MNXR47562

12. 7-methyl-3-oxo-octanoyl-ACPNADP+ oxidoreductase, EC 1.1.1.100
   7-methyl-3-oxo-octanoyl-ACP + H+ + NADPH <=> 7-methyl-3-hydroxy-octanoyl-ACP + NADP+  (cytosol)
   Genes: SMU33_RS07220
   MetaNetX MNXR27663

13. 7-methyl-3-hydroxy-octanoyl-ACP hydro-lyase, EC 4.2.1.59
   7-methyl-3-hydroxy-octanoyl-ACP => 7-methyl-trans-oct-2-enoyl-ACP + H2O  (cytosol)
   MetaNetX MNXR27664

14. 7-methyl-trans-oct-2-enoyl-ACPNAD+ oxidoreductase (A-specific), EC 1.3.1.9
   7-methyl-trans-oct-2-enoyl-ACP + H+ + NADH => 7-methyl-octanoyl-ACP + NAD+  (cytosol)
   MetaNetX MNXR27714

15. 7-methyl-octanoyl-ACPmalonyl-[acyl-carrier-protein] C-acyltransferase (decarboxylating), EC 2.3.1.41
   7-methyl-octanoyl-ACP + H+ + Malonyl-[acyl-carrier protein] => 9-methyl-3-oxo-decanoyl-ACP + acyl carrier protein + CO2  (cytosol)
   Genes: SMU33_RS07225 and SMU33_RS07200
   MetaNetX MNXR47563

16. 9-methyl-3-oxo-decanoyl-ACPNADP+ oxidoreductase, EC 1.1.1.100
   9-methyl-3-oxo-decanoyl-ACP + H+ + NADPH <=> 9-methyl-3-hydroxy-decanoyl-ACP + NADP+  (cytosol)
   Genes: SMU33_RS07220
   MetaNetX MNXR27667

17. 9-methyl-3-hydroxy-decanoyl-ACP hydro-lyase, EC 4.2.1.59
   9-methyl-3-hydroxy-decanoyl-ACP => 9-methyl-trans-dec-2-enoyl-ACP + H2O  (cytosol)
   MetaNetX MNXR27668

18. 9-methyl-trans-dec-2-enoyl-ACPNAD+ oxidoreductase (A-specific), EC 1.3.1.9
   9-methyl-trans-dec-2-enoyl-ACP + H+ + NADH => 9-methyl-decanoyl-ACP + NAD+  (cytosol)
   MetaNetX MNXR27715

19. 9-methyl-decanoyl-ACPmalonyl-[acyl-carrier-protein] C-acyltransferase (decarboxylating), EC 2.3.1.41
   9-methyl-decanoyl-ACP + H+ + Malonyl-[acyl-carrier protein] => 11-methyl-3-oxo-dodecanoyl-ACP + acyl carrier protein + CO2  (cytosol)
   Genes: SMU33_RS07200 and SMU33_RS07225
   MetaNetX MNXR47564

20. 11-methyl-3-oxo-dodecanoyl-ACPNADP+ oxidoreductase, EC 1.1.1.100
   11-methyl-3-oxo-dodecanoyl-ACP + H+ + NADPH <=> 11-methyl-3-hydroxy-dodecanoyl-ACP + NADP+  (cytosol)
   Genes: SMU33_RS07220
   MetaNetX MNXR27671

21. 11-methyl-3-hydroxy-dodecanoyl-ACP hydro-lyase, EC 4.2.1.59
   11-methyl-3-hydroxy-dodecanoyl-ACP => 11-methyl-trans-dodec-2-enoyl-ACP + H2O  (cytosol)
   MetaNetX MNXR27672

22. 11-methyl-trans-dodec-2-enoyl-ACPNAD+ oxidoreductase (A-specific), EC 1.3.1.9
   11-methyl-trans-dodec-2-enoyl-ACP + H+ + NADH => 11-methyl-dodecanoyl-ACP + NAD+  (cytosol)
   MetaNetX MNXR27716

23. 11-methyl-dodecanoyl-ACPmalonyl-[acyl-carrier-protein] C-acyltransferase (decarboxylating), EC 2.3.1.41
   11-methyl-dodecanoyl-ACP + H+ + Malonyl-[acyl-carrier protein] => 13-methyl-3-oxo-tetra-decanoyl-ACP + acyl carrier protein + CO2  (cytosol)
   Genes: SMU33_RS07200 and SMU33_RS07225
   MetaNetX MNXR47565

24. 13-methyl-3-oxo-tetra-decanoyl-ACPNADP+ oxidoreductase, EC 1.1.1.100
   13-methyl-3-oxo-tetra-decanoyl-ACP + H+ + NADPH <=> 13-methyl-3-hydroxy-tetra-decanoyl-ACP + NADP+  (cytosol)
   Genes: SMU33_RS07220
   MetaNetX MNXR27675

25. 13-methyl-3-hydroxy-tetra-decanoyl-ACP hydro-lyase, EC 4.2.1.59
   13-methyl-3-hydroxy-tetra-decanoyl-ACP => 13-methyl-trans-tetra-dec-2-enoyl-ACP + H2O  (cytosol)
   MetaNetX MNXR27676

26. 13-methyl-trans-tetra-dec-2-enoyl-ACPNAD+ oxidoreductase (A-specific), EC 1.3.1.9
   13-methyl-trans-tetra-dec-2-enoyl-ACP + H+ + NADH => 13-methyl-tetra-decanoyl-ACP + NAD+  (cytosol)
   MetaNetX MNXR27717

27. 13-methyl-tetra-decanoyl-ACPmalonyl-[acyl-carrier-protein] C-acyltransferase (decarboxylating), EC 2.3.1.41
   13-methyl-tetra-decanoyl-ACP + H+ + Malonyl-[acyl-carrier protein] => 15-methyl-3-oxo-hexa-decanoyl-ACP + acyl carrier protein + CO2  (cytosol)
   Genes: SMU33_RS07225 and SMU33_RS07200
   MetaNetX MNXR47566

28. 15-methyl-3-oxo-hexa-decanoyl-ACPNADP+ oxidoreductase, EC 1.1.1.100
   15-methyl-3-oxo-hexa-decanoyl-ACP + H+ + NADPH <=> 15-methyl-3-hydroxy-hexa-decanoyl-ACP + NADP+  (cytosol)
   Genes: SMU33_RS07220
   MetaNetX MNXR27679

29. 15-methyl-3-hydroxy-hexa-decanoyl-ACP hydro-lyase, EC 4.2.1.59
   15-methyl-3-hydroxy-hexa-decanoyl-ACP => 15-methyl-trans-hexa-dec-2-enoyl-ACP + H2O  (cytosol)
   MetaNetX MNXR27680

30. 15-methyl-trans-hexa-dec-2-enoyl-ACPNAD+ oxidoreductase (A-specific), EC 1.3.1.9
   15-methyl-trans-hexa-dec-2-enoyl-ACP + H+ + NADH => 15-methyl-hexa-decanoyl-ACP + NAD+  (cytosol)
   MetaNetX MNXR27718

31. 4-methyl-3-oxo-hexanoyl-ACPmalonyl-[acyl-carrier-protein] C-acyltransferase (decarboxylating), EC 2.3.1.41
   2-methylbutanoyl-ACP,2-methylbutyryl-ACP + H+ + Malonyl-[acyl-carrier protein] => 4-methyl-3-oxo-hexanoyl-ACP + acyl carrier protein + CO2  (cytosol)
   Genes: SMU33_RS07200 and SMU33_RS07225
   MetaNetX MNXR47554

32. 4-methyl-3-oxo-hexanoyl-ACPNADP+ oxidoreductase, EC 1.1.1.100
   4-methyl-3-oxo-hexanoyl-ACP + H+ + NADPH <=> 4-methyl-3-hydroxy-hexanoyl-ACP + NADP+  (cytosol)
   Genes: SMU33_RS07220
   MetaNetX MNXR27634

33. 4-methyl-3-hydroxy-hexanoyl-ACP hydro-lyase, EC 4.2.1.59
   4-methyl-3-hydroxy-hexanoyl-ACP => 4-methyl-trans-hex-2-enoyl-ACP + H2O  (cytosol)
   MetaNetX MNXR27635

34. 4-methyl-trans-hex-2-enoyl-ACPNAD+ oxidoreductase (A-specific), EC 1.3.1.9
   4-methyl-trans-hex-2-enoyl-ACP + H+ + NADH => 4-methyl-hexanoyl-ACP + NAD+  (cytosol)
   MetaNetX MNXR27707

35. 4-methyl-hexanoyl-ACPmalonyl-[acyl-carrier-protein] C-acyltransferase (decarboxylating), EC 2.3.1.41
   4-methyl-hexanoyl-ACP + H+ + Malonyl-[acyl-carrier protein] => 6-methyl-3-oxo-octanoyl-ACP + acyl carrier protein + CO2  (cytosol)
   Genes: SMU33_RS07225 and SMU33_RS07200
   MetaNetX MNXR47555

36. 6-methyl-3-oxo-octanoyl-ACPNADP+ oxidoreductase, EC 1.1.1.100
   6-methyl-3-oxo-octanoyl-ACP + H+ + NADPH <=> 6-methyl-3-hydroxy-octanoyl-ACP + NADP+  (cytosol)
   Genes: SMU33_RS07220
   MetaNetX MNXR27638

37. 6-methyl-3-hydroxy-octanoyl-ACP hydro-lyase, EC 4.2.1.59
   6-methyl-3-hydroxy-octanoyl-ACP => 6-methyl-trans-oct-2-enoyl-ACP + H2O  (cytosol)
   MetaNetX MNXR27639

38. 6-methyl-trans-oct-2-enoyl-ACPNAD+ oxidoreductase (A-specific), EC 1.3.1.9
   6-methyl-trans-oct-2-enoyl-ACP + H+ + NADH => 6-methyl-octanoyl-ACP + NAD+  (cytosol)
   MetaNetX MNXR27708

39. 6-methyl-octanoyl-ACPmalonyl-[acyl-carrier-protein] C-acyltransferase (decarboxylating), EC 2.3.1.41
   6-methyl-octanoyl-ACP + H+ + Malonyl-[acyl-carrier protein] => 8-methyl-3-oxo-decanoyl-ACP + acyl carrier protein + CO2  (cytosol)
   Genes: SMU33_RS07225 and SMU33_RS07200
   MetaNetX MNXR47556

40. 8-methyl-3-oxo-decanoyl-ACPNADP+ oxidoreductase, EC 1.1.1.100
   8-methyl-3-oxo-decanoyl-ACP + H+ + NADPH <=> 8-methyl-3-hydroxy-decanoyl-ACP + NADP+  (cytosol)
   Genes: SMU33_RS07220
   MetaNetX MNXR27642

41. 8-methyl-3-hydroxy-decanoyl-ACP hydro-lyase, EC 4.2.1.59
   8-methyl-3-hydroxy-decanoyl-ACP => 8-methyl-trans-dec-2-enoyl-ACP + H2O  (cytosol)
   MetaNetX MNXR27643

42. 8-methyl-trans-dec-2-enoyl-ACPNAD+ oxidoreductase (A-specific), EC 1.3.1.9
   8-methyl-trans-dec-2-enoyl-ACP + H+ + NADH => 8-methyl-decanoyl-ACP + NAD+  (cytosol)
   MetaNetX MNXR27709

43. 8-methyl-decanoyl-ACPmalonyl-[acyl-carrier-protein] C-acyltransferase (decarboxylating), EC 2.3.1.41
   8-methyl-decanoyl-ACP + H+ + Malonyl-[acyl-carrier protein] => 10-methyl-3-oxo-dodecanoyl-ACP + acyl carrier protein + CO2  (cytosol)
   Genes: SMU33_RS07200 and SMU33_RS07225
   MetaNetX MNXR47557

44. 10-methyl-3-oxo-dodecanoyl-ACPNADP+ oxidoreductase, EC 1.1.1.100
   10-methyl-3-oxo-dodecanoyl-ACP + H+ + NADPH <=> 10-methyl-3-hydroxy-dodecanoyl-ACP + NADP+  (cytosol)
   Genes: SMU33_RS07220
   MetaNetX MNXR27646

45. 10-methyl-3-hydroxy-dodecanoyl-ACP hydro-lyase, EC 4.2.1.59
   10-methyl-3-hydroxy-dodecanoyl-ACP => 10-methyl-trans-dodec-2-enoyl-ACP + H2O  (cytosol)
   MetaNetX MNXR27647

46. 10-methyl-trans-dodec-2-enoyl-ACPNAD+ oxidoreductase (A-specific), EC 1.3.1.9
   10-methyl-trans-dodec-2-enoyl-ACP + H+ + NADH => 10-methyl-dodecanoyl-ACP + NAD+  (cytosol)
   MetaNetX MNXR27710

47. 10-methyl-dodecanoyl-ACPmalonyl-[acyl-carrier-protein] C-acyltransferase (decarboxylating), EC 2.3.1.41
   10-methyl-dodecanoyl-ACP + H+ + Malonyl-[acyl-carrier protein] => 12-methyl-3-oxo-tetra-decanoyl-ACP + acyl carrier protein + CO2  (cytosol)
   Genes: SMU33_RS07225 and SMU33_RS07200
   MetaNetX MNXR47558

48. 12-methyl-3-oxo-tetra-decanoyl-ACPNADP+ oxidoreductase, EC 1.1.1.100
   12-methyl-3-oxo-tetra-decanoyl-ACP + H+ + NADPH <=> 12-methyl-3-hydroxy-tetra-decanoyl-ACP + NADP+  (cytosol)
   Genes: SMU33_RS07220
   MetaNetX MNXR27650

49. 12-methyl-3-hydroxy-tetra-decanoyl-ACP hydro-lyase, EC 4.2.1.59
   12-methyl-3-hydroxy-tetra-decanoyl-ACP => 12-methyl-trans-tetra-dec-2-enoyl-ACP + H2O  (cytosol)
   MetaNetX MNXR27651

50. 12-methyl-trans-tetra-dec-2-enoyl-ACPNAD+ oxidoreductase (A-specific), EC 1.3.1.9
   12-methyl-trans-tetra-dec-2-enoyl-ACP + H+ + NADH => 12-methyl-tetra-decanoyl-ACP + NAD+  (cytosol)
   MetaNetX MNXR27711

51. 12-methyl-tetra-decanoyl-ACPmalonyl-[acyl-carrier-protein] C-acyltransferase (decarboxylating), EC 2.3.1.41
   12-methyl-tetra-decanoyl-ACP + H+ + Malonyl-[acyl-carrier protein] => 14-methyl-3-oxo-hexa-decanoyl-ACP + acyl carrier protein + CO2  (cytosol)
   Genes: SMU33_RS07225 and SMU33_RS07200
   MetaNetX MNXR47559

52. 14-methyl-3-oxo-hexa-decanoyl-ACPNADP+ oxidoreductase, EC 1.1.1.100
   14-methyl-3-oxo-hexa-decanoyl-ACP + H+ + NADPH <=> 14-methyl-3-hydroxy-hexa-decanoyl-ACP + NADP+  (cytosol)
   Genes: SMU33_RS07220
   MetaNetX MNXR27654

53. 14-methyl-3-hydroxy-hexa-decanoyl-ACP hydro-lyase, EC 4.2.1.59
   14-methyl-3-hydroxy-hexa-decanoyl-ACP => 14-methyl-trans-hexa-dec-2-enoyl-ACP + H2O  (cytosol)
   MetaNetX MNXR27655

54. 14-methyl-trans-hexa-dec-2-enoyl-ACPNAD+ oxidoreductase (A-specific), EC 1.3.1.9
   14-methyl-trans-hexa-dec-2-enoyl-ACP + H+ + NADH => 14-methyl-hexa-decanoyl-ACP + NAD+  (cytosol)
   MetaNetX MNXR27712

55. 4-methyl-pentanoyl-ACPmalonyl-[acyl-carrier-protein] C-acyltransferase (decarboxylating), EC 2.3.1.41
   4-methyl-pentanoyl-ACP + H+ + Malonyl-[acyl-carrier protein] => 6-methyl-3-oxo-heptanoyl-ACP + acyl carrier protein + CO2  (cytosol)
   Genes: SMU33_RS07200 and SMU33_RS07225
   MetaNetX MNXR47569

56. 6-methyl-3-oxo-heptanoyl-ACPNADP+ oxidoreductase, EC 1.1.1.100
   6-methyl-3-oxo-heptanoyl-ACP + H+ + NADPH <=> 6-methyl-3-hydroxy-heptanoyl-ACP + NADP+  (cytosol)
   Genes: SMU33_RS07220
   MetaNetX MNXR27688

57. 6-methyl-heptanoyl-ACPmalonyl-[acyl-carrier-protein] C-acyltransferase (decarboxylating), EC 2.3.1.41
   6-methyl-heptanoyl-ACP + H+ + Malonyl-[acyl-carrier protein] => 8-methyl-3-oxo-nonanoyl-ACP + acyl carrier protein + CO2  (cytosol)
   Genes: SMU33_RS07200 and SMU33_RS07225
   MetaNetX MNXR47570

58. 8-methyl-3-oxo-nonanoyl-ACPNADP+ oxidoreductase, EC 1.1.1.100
   8-methyl-3-oxo-nonanoyl-ACP + H+ + NADPH <=> 8-methyl-3-hydroxy-nonanoyl-ACP + NADP+  (cytosol)
   Genes: SMU33_RS07220
   MetaNetX MNXR27692

59. 8-methyl-nonanoyl-ACPmalonyl-[acyl-carrier-protein] C-acyltransferase (decarboxylating), EC 2.3.1.41
   8-methyl-nonanoyl-ACP + H+ + Malonyl-[acyl-carrier protein] => 10-methyl-3-oxo-undecanoyl-ACP + acyl carrier protein + CO2  (cytosol)
   Genes: SMU33_RS07225 and SMU33_RS07200
   MetaNetX MNXR47571

60. 10-methyl-3-oxo-undecanoyl-ACPNADP+ oxidoreductase, EC 1.1.1.100
   10-methyl-3-oxo-undecanoyl-ACP + H+ + NADPH <=> 10-methyl-3-hydroxy-undecanoyl-ACP + NADP+  (cytosol)
   Genes: SMU33_RS07220
   MetaNetX MNXR27696

61. 3-hydroxyacyl-CoA dehydratase (3-hydroxybutanoyl-CoA), EC 4.2.1.17
   (S)-3-hydroxybutanoyl-CoA(4-) <=> crotonoyl-CoA(4-) + H2O  (cytosol)
   Genes: WP_002274811.1
   MetaNetX MNXR1863

62. 3-hydroxyacyl-CoA dehydratase (3-hydroxyisobutyryl-CoA), EC 4.2.1.17
   2-Methylprop-2-enoyl-CoA + H2O => (S)-3-Hydroxyisobutyryl-CoA  (cytosol)
   Genes: WP_002274811.1
   MetaNetX MNXR32870

63. 3-hydroxyacyl-CoA dehydratase (3-hydroxyoctanoyl-CoA), EC 4.2.1.17
   (S)-3-Hydroxyoctanoyl-CoA <=> H2O + trans-Oct-2-enoyl-CoA  (cytosol)
   Genes: WP_002274811.1
   MetaNetX MNXR1867

64. 3-hydroxyacyl-CoA dehydratase (3-hydroxydecanoyl-CoA), EC 4.2.1.17
   (S)-3-Hydroxydecanoyl-CoA <=> trans-Dec-2-enoyl-CoA + H2O  (cytosol)
   Genes: WP_002274811.1
   MetaNetX MNXR1868

65. 3-hydroxyacyl-CoA dehydratase (3-hydroxydodecanoyl-CoA), EC 4.2.1.17
   (S)-3-Hydroxydodecanoyl-CoA <=> trans-Dodec-2-enoyl-CoA + H2O  (cytosol)
   Genes: WP_002274811.1
   MetaNetX MNXR1869

66. 3-hydroxyacyl-CoA dehydratase (3-hydroxytetradecanoyl-CoA), EC 4.2.1.17
   (S)-3-Hydroxytetradecanoyl-CoA <=> H2O + trans-Tetradec-2-enoyl-CoA  (cytosol)
   Genes: WP_002274811.1
   MetaNetX MNXR1870

67. 3-hydroxyacyl-CoA dehydratase (3-hydroxyhexadecanoyl-CoA), EC 4.2.1.17
   (S)-3-Hydroxyhexadecanoyl-CoA <=> H2O + trans-Hexadec-2-enoyl-CoA  (cytosol)
   Genes: WP_002274811.1
   MetaNetX MNXR1871

68. 2-Methylprop-2-enoyl-CoA (2-Methylbut-2-enoyl-CoA), EC 4.2.1.17
   2-methylcrotonoyl-CoA(4-) + H2O <=> (2S,3S)-3-hydroxy-2-methylbutanoyl-CoA(4-)  (cytosol)
   Genes: WP_002274811.1
   MetaNetX MNXR1873

69. Fatty-Acid- Coenzyme A Ligase (Tetradecanoate), EC 6.2.1.3
   ATP + CoA + tetradecanoate (n-C14:0) => AMP + Diphosphate + Tetradecanoyl-CoA (n-C14:0CoA)  (cytosol)
   Genes: SMU33_RS08890

70. C160 Fatty Acid Activation, EC 6.2.1.3
   ATP + CoA + Hexadecanoate (n-C16:0) => AMP + Palmitoyl-CoA (n-C16:0CoA) + Diphosphate  (cytosol)
   Genes: SMU33_RS08890

71. Fatty-Acid- Coenzyme A Ligase (Hexadecenoate)
   ATP + CoA + Hexadecenoate (n-C16:1) <=> AMP + Hexadecenoyl-CoA (n-C16:1CoA) + Diphosphate  (cytosol)
   Genes: SMU33_RS08890
   MetaNetX MNXR99156

72. C180 Fatty Acid Activation, EC 6.2.1.3
   ATP + CoA + octadecanoate (n-C18:0) => AMP + Diphosphate + Stearoyl-CoA (n-C18:0CoA)  (cytosol)
   Genes: SMU33_RS08890

73. C181 Fatty Acid Activation, EC 6.2.1.3
   ATP + CoA + octadecenoate (n-C18:1) => AMP + Octadecenoyl-CoA (n-C18:1CoA) + Diphosphate  (cytosol)
   Genes: SMU33_RS08890

74. fatty-acid--CoA ligase (ANTEISO15), EC 6.2.1.3
   ATP + CoA + Fatty acid (Anteiso-C15:0) <=> fa4coa,Anteiso-C15:0 CoA Anteisopentadecanoyl-CoA + AMP + Diphosphate  (cytosol)
   Genes: SMU33_RS08890
   MetaNetX MNXR27602

75. fatty-acid--CoA ligase (ANTEISO17), EC 6.2.1.3
   ATP + CoA + Fatty acid (Anteiso-C17:0) <=> fa12coa,Anteiso-C17:0 CoA Anteisoheptadecanoyl-CoA + AMP + Diphosphate  (cytosol)
   Genes: SMU33_RS08890
   MetaNetX MNXR27605

76. fatty-acid--CoA ligase (ISO14), EC 6.2.1.3
   ATP + CoA + Fatty acid (Iso-C14:0) <=> AMP + fa1coa,Iso-C14:0 CoA Isotetradecanoyl-CoA + Diphosphate  (cytosol)
   Genes: SMU33_RS08890
   MetaNetX MNXR27601

77. fatty-acid--CoA ligase (ISO15), EC 6.2.1.3
   ATP + CoA + Fatty acid (Iso-C15:0) <=> AMP + fa3coa,Iso-C15:0 CoA Isopentadecanoyl-CoA + Diphosphate  (cytosol)
   Genes: SMU33_RS08890
   MetaNetX MNXR27603

78. fatty-acid--CoA ligase (ISO16), EC 6.2.1.3
   ATP + CoA + Fatty acid (iso-C16:0) <=> AMP + fa6coa,Iso-C16:0 CoA Isohexadecanoyl-CoA + Diphosphate  (cytosol)
   Genes: SMU33_RS08890
   MetaNetX MNXR27604

79. fatty-acid--CoA ligase (ISO17), EC 6.2.1.3
   ATP + CoA + Fatty acid (Iso-C17:0) <=> AMP + fa11coa, Iso-C17:0 CoA Isoheptadecanoyl-CoA + Diphosphate  (cytosol)
   Genes: SMU33_RS08890
   MetaNetX MNXR27606

80. beta-ketoacyl-ACP synthase, EC 2.3.1.41
   Acetyl-ACP + H+ + Malonyl-[acyl-carrier protein] => acyl carrier protein + Acetoacetyl-ACP + CO2  (cytosol)
   Genes: SMU33_RS07225 and SMU33_RS07200
   MetaNetX MNXR83172

81. 3-oxoacyl-[acyl-carrier-protein] reductase (n-C4:0), EC 1.1.1.100
   Acetoacetyl-ACP + H+ + NADPH <=> (3R)-3-Hydroxyacyl-[acyl-carrier protein] + NADP+  (cytosol)
   Genes: SMU33_RS07220
   MetaNetX MNXR74285

82. 3-hydroxyacyl-[acyl-carrier-protein] dehydratase (n-C4:0), EC 4.2.1.59
   (3R)-3-Hydroxyacyl-[acyl-carrier protein] => But-2-enoyl-[acyl-carrier protein] + H2O  (cytosol)
   MetaNetX MNXR71008

83. enoyl-[acyl-carrier-protein] reductase (NADH) (n-C4:0), EC 1.3.1.9
   But-2-enoyl-[acyl-carrier protein] + H+ + NADH => Butyryl-ACP (n-C4:0ACP) + NAD+  (cytosol)

84. 3-oxoacyl-[acyl-carrier-protein] synthase (n-C6:0), EC 2.3.1.41
   Butyryl-ACP (n-C4:0ACP) + H+ + Malonyl-[acyl-carrier protein] => 3-Oxohexanoyl-[acyl-carrier protein] + acyl carrier protein + CO2  (cytosol)
   Genes: SMU33_RS07200 and SMU33_RS07225
   MetaNetX MNXR81385

85. 3-oxoacyl-[acyl-carrier-protein] reductase (n-C6:0), EC 1.1.1.100
   3-Oxohexanoyl-[acyl-carrier protein] + H+ + NADPH <=> (R)-3-Hydroxyhexanoyl-[acyl-carrier protein] + NADP+  (cytosol)
   Genes: SMU33_RS07220
   MetaNetX MNXR68190

86. 3-hydroxyacyl-[acyl-carrier-protein] dehydratase (n-C6:0), EC 4.2.1.59
   (R)-3-Hydroxyhexanoyl-[acyl-carrier protein] => H2O + trans-Hex-2-enoyl-[acyl-carrier protein]  (cytosol)
   MetaNetX MNXR68177

87. enoyl-[acyl-carrier-protein] reductase (NADH) (n-C6:0), EC 1.3.1.9
   H+ + NADH + trans-Hex-2-enoyl-[acyl-carrier protein] => Hexanoyl-ACP (n-C6:0ACP) + NAD+  (cytosol)
   MetaNetX MNXR68780

88. 3-oxoacyl-[acyl-carrier-protein] synthase (n-C8:0), EC 2.3.1.41
   H+ + Hexanoyl-ACP (n-C6:0ACP) + Malonyl-[acyl-carrier protein] => 3-Oxooctanoyl-[acyl-carrier protein] + acyl carrier protein + CO2  (cytosol)
   Genes: SMU33_RS07200 and SMU33_RS07225
   MetaNetX MNXR81386

89. 3-oxoacyl-[acyl-carrier-protein] reductase (n-C8:0), EC 1.1.1.100
   3-Oxooctanoyl-[acyl-carrier protein] + H+ + NADPH <=> (R)-3-Hydroxyoctanoyl-[acyl-carrier protein] + NADP+  (cytosol)
   Genes: SMU33_RS07220
   MetaNetX MNXR68191

90. 3-hydroxyacyl-[acyl-carrier-protein] dehydratase (n-C8:0), EC 4.2.1.59
   (R)-3-Hydroxyoctanoyl-[acyl-carrier protein] => H2O + trans-Oct-2-enoyl-[acyl-carrier protein]  (cytosol)
   MetaNetX MNXR68178

91. enoyl-[acyl-carrier-protein] reductase (NADH) (n-C8:0), EC 1.3.1.9
   H+ + NADH + trans-Oct-2-enoyl-[acyl-carrier protein] => NAD+ + Octanoyl-ACP (n-C8:0ACP)  (cytosol)
   MetaNetX MNXR68782

92. 3-oxoacyl-[acyl-carrier-protein] synthase (n-C10:0), EC 2.3.1.41
   H+ + Malonyl-[acyl-carrier protein] + Octanoyl-ACP (n-C8:0ACP) => 3-Oxodecanoyl-[acyl-carrier protein] + acyl carrier protein + CO2  (cytosol)
   Genes: SMU33_RS07200 and SMU33_RS07225
   MetaNetX MNXR81380

93. 3-oxoacyl-[acyl-carrier-protein] reductase (n-C10:0), EC 1.1.1.100
   3-Oxodecanoyl-[acyl-carrier protein] + H+ + NADPH <=> (R)-3-Hydroxydecanoyl-[acyl-carrier protein] + NADP+  (cytosol)
   Genes: SMU33_RS07220
   MetaNetX MNXR68183

94. 3-hydroxyacyl-[acyl-carrier-protein] dehydratase (n-C10:0), EC 4.2.1.59
   (R)-3-Hydroxydecanoyl-[acyl-carrier protein] => H2O + trans-Dec-2-enoyl-[acyl-carrier protein]  (cytosol)
   MetaNetX MNXR68167

95. enoyl-[acyl-carrier-protein] reductase (NADH) (n-C10:0), EC 1.3.1.9
   H+ + NADH + trans-Dec-2-enoyl-[acyl-carrier protein] => Decanoyl-ACP (n-C10:0ACP) + NAD+  (cytosol)
   MetaNetX MNXR68768

96. 3-oxoacyl-[acyl-carrier-protein] synthase (n-C12:0), EC 2.3.1.41
   Decanoyl-ACP (n-C10:0ACP) + H+ + Malonyl-[acyl-carrier protein] => 3-Oxododecanoyl-[acyl-carrier protein] + acyl carrier protein + CO2  (cytosol)
   Genes: SMU33_RS07225 and SMU33_RS07200
   MetaNetX MNXR81381

97. 3-oxoacyl-[acyl-carrier-protein] reductase (n-C12:0), EC 1.1.1.100
   3-Oxododecanoyl-[acyl-carrier protein] + H+ + NADPH <=> (R)-3-Hydroxydodecanoyl-[acyl-carrier protein] + NADP+  (cytosol)
   Genes: SMU33_RS07220
   MetaNetX MNXR68184

98. 3-hydroxyacyl-[acyl-carrier-protein] dehydratase (n-C12:0), EC 4.2.1.59
   (R)-3-Hydroxydodecanoyl-[acyl-carrier protein] => H2O + trans-Dodec-2-enoyl-[acyl-carrier protein]  (cytosol)
   MetaNetX MNXR68168

99. enoyl-[acyl-carrier-protein] reductase (NADH) (n-C12:0), EC 1.3.1.9
   H+ + NADH + trans-Dodec-2-enoyl-[acyl-carrier protein] => Dodecanoyl-ACP (n-C12:0ACP) + NAD+  (cytosol)
   MetaNetX MNXR68770

100. 3-oxoacyl-[acyl-carrier-protein] synthase (n-C14:0), EC 2.3.1.41
   Dodecanoyl-ACP (n-C12:0ACP) + H+ + Malonyl-[acyl-carrier protein] => 3-Oxotetradecanoyl-[acyl-carrier protein] + acyl carrier protein + CO2  (cytosol)
   Genes: SMU33_RS07225 and SMU33_RS07200
   MetaNetX MNXR81382

101. 3-oxoacyl-[acyl-carrier-protein] reductase (n-C14:0), EC 1.1.1.100
   3-Oxotetradecanoyl-[acyl-carrier protein] + H+ + NADPH <=> (R)-3-Hydroxytetradecanoyl-[acyl-carrier protein] + NADP+  (cytosol)
   Genes: SMU33_RS07220
   MetaNetX MNXR68185

102. 3-hydroxyacyl-[acyl-carrier-protein] dehydratase (n-C14:0), EC 4.2.1.59
   (R)-3-Hydroxytetradecanoyl-[acyl-carrier protein] => H2O + trans-Tetradec-2-enoyl-[acyl-carrier protein]  (cytosol)
   MetaNetX MNXR68170

103. enoyl-[acyl-carrier-protein] reductase (NADH) (n-C14:0), EC 1.3.1.9
   H+ + NADH + trans-Tetradec-2-enoyl-[acyl-carrier protein] => Myristoyl-ACP (n-C14:0ACP) + NAD+  (cytosol)
   MetaNetX MNXR68773

104. 3-oxoacyl-[acyl-carrier-protein] synthase (n-C16:0), EC 2.3.1.41
   H+ + Malonyl-[acyl-carrier protein] + Myristoyl-ACP (n-C14:0ACP) => 3-Oxohexadecanoyl-[acyl-carrier protein] + acyl carrier protein + CO2  (cytosol)
   Genes: SMU33_RS07200 and SMU33_RS07225
   MetaNetX MNXR81383

105. 3-oxoacyl-[acyl-carrier-protein] reductase (n-C16:0), EC 1.1.1.100
   3-Oxohexadecanoyl-[acyl-carrier protein] + H+ + NADPH <=> R-3-hydroxypalmitoyl-[acyl-carrier protein] + NADP+  (cytosol)
   Genes: SMU33_RS07220
   MetaNetX MNXR68186

106. 3-hydroxyacyl-[acyl-carrier-protein] dehydratase (n-C16:0), EC 4.2.1.59
   R-3-hydroxypalmitoyl-[acyl-carrier protein] => H2O + trans-Hexadec-2-enoyl-[acyl-carrier protein]  (cytosol)
   MetaNetX MNXR68172

107. enoyl-[acyl-carrier-protein] reductase (NADH) (n-C16:0), EC 1.3.1.9
   H+ + NADH + trans-Hexadec-2-enoyl-[acyl-carrier protein] => NAD+ + Palmitoyl-ACP (n-C16:0ACP)  (cytosol)
   MetaNetX MNXR74372

108. 3-oxoacyl-[acyl-carrier-protein] synthase (n-C18:0), EC 2.3.1.41
   H+ + Malonyl-[acyl-carrier protein] + Palmitoyl-ACP (n-C16:0ACP) => 3-Oxooctadecanoyl-[acyl-carrier protein] + acyl carrier protein + CO2  (cytosol)
   Genes: SMU33_RS07225 and SMU33_RS07200
   MetaNetX MNXR79893

109. 3-oxoacyl-[acyl-carrier-protein] reductase (n-C18:0), EC 1.1.1.100
   3-Oxooctadecanoyl-[acyl-carrier protein] + H+ + NADPH <=> (R)-3-Hydroxyoctadecanoyl-[acyl-carrier protein] + NADP+  (cytosol)
   Genes: SMU33_RS07220
   MetaNetX MNXR27735

110. 3-hydroxyacyl-[acyl-carrier-protein] dehydratase (n-C18:0), EC 4.2.1.59
   (R)-3-Hydroxyoctadecanoyl-[acyl-carrier protein] => H2O + trans-octadec-2-enoyl-[acyl-carrier protein]  (cytosol)
   MetaNetX MNXR27736

111. enoyl-[acyl-carrier-protein] reductase (NADH) (n-C18:0), EC 1.3.1.9
   H+ + NADH + trans-octadec-2-enoyl-[acyl-carrier protein] => NAD+ + Octadecanoyl-ACP (n-C18:0ACP)  (cytosol)
   MetaNetX MNXR27738

112. Palmitoyl Coenzyme A Hydrolase
   docosanoylcoa + H2O <=> CoA + Behenic acid + H+  (cytosol)
   Genes: WP_002274856.1 or SMU33_RS06900
   MetaNetX MNXR103463

113. Palmitoyl Coenzyme A Hydrolase, EC 3.1.2.2
   H2O + tetracosanoyl-CoA (n-C24:0CoA) <=> CoA + H+ + lignocerate  (cytosol)
   Genes: WP_002274856.1 or SMU33_RS06900

114. RE3237
   H2O + nervonyl coenzyme A <=> CoA + H+ + nervonate  (cytosol)
   Genes: SMU33_RS06900 or WP_002274856.1
   MetaNetX MNXR103843

115. RE3238
   11-cis-eicosenoyl-CoA + H2O <=> Eicosenoic acid + CoA + H+  (cytosol)
   Genes: WP_002274856.1 or SMU33_RS06900
   MetaNetX MNXR103844

116. RE3239
   cis-13-docosenoyl-CoA + H2O <=> CoA + docosenoic acid (C22:1) + H+  (cytosol)
   Genes: SMU33_RS06900 or WP_002274856.1
   MetaNetX MNXR103845

Genes: SMU33_RS07220, SMU33_RS07200, SMU33_RS07225, WP_002274811.1, SMU33_RS08890, WP_002274856.1, SMU33_RS06900